# Lipoic acid metabolism - Sulfitobacter sp. DSM 110093
KEGG pathway sulm00785
Organism: Sulfitobacter sp. DSM 110093 (Prokaryotes > Bacteria > Alphaproteobacteria > Rhodobacterales)
Genes are placed on KEGG's reference pathway by orthology. The organism may not use every step.
Only part of this genome's gene assignments is listed here.
Class: Metabolism > Metabolism of cofactors and vitamins

[Reactions]
  Pyruvate + Thiamin diphosphate => 2-(alpha-Hydroxyethyl)thiamine diphosphate. Pyruvate + Thiamin diphosphate <=> 2-(alpha-Hydroxyethyl)thiamine diphosphate + CO2 (R00014, EC 1.2.4.1). Catalysed by pyruvate dehydrogenase E1 component subunit beta: bfmBAB (DSM110093_01843); pyruvate dehydrogenase E1 component: aceE_2 (DSM110093_04199).
  2-(alpha-Hydroxyethyl)thiamine diphosphate + Enzyme N6-(lipoyl)lysine <=> [Dihydrolipoyllysine-residue acetyltransferase] S-acetyldihydrolipoyllysine + Thiamin diphosphate (R03270, EC 1.2.4.1). Catalysed by pyruvate dehydrogenase E1 component subunit beta: bfmBAB; pyruvate dehydrogenase E1 component: aceE_2.
  2-Oxoglutarate + Thiamin diphosphate => 3-Carboxy-1-hydroxypropyl-ThPP. 2-Oxoglutarate + Thiamin diphosphate <=> 3-Carboxy-1-hydroxypropyl-ThPP + CO2 (R00621, EC 1.2.4.2). Catalysed by 2-oxoglutarate dehydrogenase E1 component: sucA (DSM110093_02429).
  3-Carboxy-1-hydroxypropyl-ThPP + Enzyme N6-(lipoyl)lysine <=> [Dihydrolipoyllysine-residue succinyltransferase] S-succinyldihydrolipoyllysine + Thiamin diphosphate (R03316, EC 1.2.4.2). Catalysed by 2-oxoglutarate dehydrogenase E1 component: sucA.
